Pathway: Metabolic pathways - Campylobacter lari NCTC 11845 (part 3 of 4)
KEGG pathway cln01100
Organism: Campylobacter lari NCTC 11845 (Prokaryotes > Bacteria > Campylobacterota > Campylobacter)
Projected from a reference pathway through KEGG orthologs, so not all of it need apply to this organism.

## Citrate cycle, second carbon oxidation, 2-oxoglutarate => oxaloacetate (module M00011, partly present)
Step 4: Succinyl-CoA <=> Succinate. Reaction R00405 or R00432 or R00727 or R10343. No gene is listed for this step.
Step 5: Succinate <=> Fumarate. Quinone + Succinate <=> Hydroquinone + Fumarate (R02164, EC 1.3.5.1). Catalysed by succinate dehydrogenase flavoprotein subunit: frdA (UPTC3659_0351); succinate dehydrogenase iron-sulfur subunit: frdB (UPTC3659_0352); succinate dehydrogenase subunit C: frdC (UPTC3659_0350).
Step 6: Fumarate <=> (S)-Malate. (S)-Malate <=> Fumarate + H2O (R01082, EC 4.2.1.2). Catalysed by fumarate hydratase, class II: fumC (UPTC3659_0444).
Step 7: (S)-Malate <=> Oxaloacetate. (S)-Malate + NAD+ <=> Oxaloacetate + NADH + H+ (R00342, EC 1.1.1.37). Catalysed by malate dehydrogenase: mdh (UPTC3659_0935). Alternatively: (S)-Malate + Quinone <=> Oxaloacetate + Hydroquinone (R00361, EC 1.1.5.4). Catalysed by malate dehydrogenase (quinone): mqo (UPTC3659_0508).

## Pyrimidine deoxyribonucleotide biosynthesis, UDP => dTTP (module M00938, partly present)
Step 1: UDP <=> dUDP. Reaction R02018 (nrdA, nrdB), as in step 7 of module M00053.
Step 2: dUDP <=> dUTP. Reaction R02331 (ndk), as in step 8 of module M00053.
Step 3: dUTP <=> dUMP. Reaction R02100. No gene is listed for this step.
Step 4: dUMP <=> dTMP. 5,10-Methylenetetrahydrofolate + dUMP + NADPH + H+ <=> Tetrahydrofolate + dTMP + NADP+ (R06613, EC 2.1.1.148). Catalysed by thymidylate synthase (FAD): thyX (UPTC3659_0016).
Step 5: dTMP <=> dTDP. ATP + dTMP <=> ADP + dTDP (R02094, EC 2.7.4.9). Catalysed by dTMP kinase: tmk (UPTC3659_0861).
Step 6: dTDP <=> dTTP. ATP + dTDP <=> ADP + dTTP (R02093, EC 2.7.4.6). Catalysed by nucleoside-diphosphate kinase: ndk.

## Pyridoxal phosphate biosynthesis, erythrose-4P => pyridoxal-P (module M00124, partly present)
Step 1: D-Erythrose 4-phosphate <=> 4-Phospho-D-erythronate. Reaction R01825. No gene is listed for this step.
Step 2: 4-Phospho-D-erythronate <=> 2-Oxo-3-hydroxy-4-phosphobutanoate. Reaction R04210. No gene is listed for this step.
Step 3: 2-Oxo-3-hydroxy-4-phosphobutanoate <=> O-Phospho-4-hydroxy-L-threonine. O-Phospho-4-hydroxy-L-threonine + 2-Oxoglutarate <=> 2-Oxo-3-hydroxy-4-phosphobutanoate + L-Glutamate (R05085, EC 2.6.1.52). Catalysed by phosphoserine aminotransferase: serC.
Step 4: O-Phospho-4-hydroxy-L-threonine <=> 2-Amino-3-oxo-4-phosphonooxybutyrate. O-Phospho-4-hydroxy-L-threonine + NAD+ <=> 2-Amino-3-oxo-4-phosphonooxybutyrate + NADH + H+ (R05681, EC 1.1.1.262). Catalysed by 4-hydroxythreonine-4-phosphate dehydrogenase: pdxA (UPTC3659_1141).
Step 5: 2-Amino-3-oxo-4-phosphonooxybutyrate <=> 3-Amino-2-oxopropyl phosphate. 2-Amino-3-oxo-4-phosphonooxybutyrate <=> 3-Amino-2-oxopropyl phosphate + CO2 (R07406, EC 1.1.1.262). Catalysed by 4-hydroxythreonine-4-phosphate dehydrogenase: pdxA.
Step 6: 3-Amino-2-oxopropyl phosphate <=> Pyridoxine phosphate. 3-Amino-2-oxopropyl phosphate + 1-Deoxy-D-xylulose 5-phosphate <=> Pyridoxine phosphate + Orthophosphate + 2 H2O (R05838, EC 2.6.99.2). Catalysed by pyridoxine 5-phosphate synthase: pdxJ (UPTC3659_1142).
Step 7: Pyridoxine phosphate <=> Pyridoxal phosphate. Reaction R00278. No gene is listed for this step.

## Adenine ribonucleotide degradation, AMP => Urate (module M00958, partly present)
Step 1: AMP <=> IMP. Reaction R00181. No gene is listed for this step.
Step 2: IMP <=> Inosine. IMP + H2O <=> Inosine + Orthophosphate (R01126, EC 3.1.3.5). Catalysed by 5'/3'-nucleotidase: surE (UPTC3659_1592).
Step 3: From the substrate of step 1: AMP <=> Adenosine. AMP + H2O <=> Adenosine + Orthophosphate (R00183, EC 3.1.3.5). Catalysed by 5'/3'-nucleotidase: surE.
Step 4: Adenosine <=> Inosine. Adenosine + H2O <=> Inosine + Ammonia (R01560, EC 3.5.4.4). Catalysed by purine-nucleoside/S-methyl-5'-thioadenosine phosphorylase / adenosine deaminase: UPTC3659_1316.
Step 5: Inosine <=> Hypoxanthine. Inosine + Orthophosphate <=> Hypoxanthine + alpha-D-Ribose 1-phosphate (R01863, EC 2.4.2.1). Catalysed by purine-nucleoside/S-methyl-5'-thioadenosine phosphorylase / adenosine deaminase: UPTC3659_1316.
Step 6: Hypoxanthine <=> Xanthine. Reaction R01768 or R01769. No gene is listed for this step.
Step 7: Xanthine <=> Urate. Reaction R02103 or R02107. No gene is listed for this step.

## Tyrosine biosynthesis, chorismate => HPP => tyrosine (module M00025, partly present)
Step 1: Chorismate <=> Prephenate (R01715, EC 5.4.99.5). Catalysed by chorismate mutase / prephenate dehydratase: pheA (UPTC3659_1569).
Step 2: Prephenate <=> 3-(4-Hydroxyphenyl)pyruvate. Prephenate + NAD+ <=> 3-(4-Hydroxyphenyl)pyruvate + CO2 + NADH + H+ (R01728, EC 1.3.1.12). Catalysed by prephenate dehydrogenase: tyrA (UPTC3659_0233).
Step 3: 3-(4-Hydroxyphenyl)pyruvate <=> L-Tyrosine. L-Tyrosine + 2-Oxoglutarate <=> 3-(4-Hydroxyphenyl)pyruvate + L-Glutamate (R00734, EC 2.6.1.1, 2.6.1.9). Catalysed by aspartate aminotransferase: aspB (UPTC3659_0619); histidinol-phosphate aminotransferase: hisC.

## C10-C20 isoprenoid biosynthesis, bacteria (module M00364, partly present)
Step 1: Dimethylallyl diphosphate + Isopentenyl diphosphate <=> Geranyl diphosphate. Dimethylallyl diphosphate + Isopentenyl diphosphate <=> Diphosphate + Geranyl diphosphate (R01658, EC 2.5.1.1). Catalysed by geranylgeranyl diphosphate synthase, type II: ispA (UPTC3659_0131).
Step 2: Geranyl diphosphate + Isopentenyl diphosphate <=> trans,trans-Farnesyl diphosphate. Geranyl diphosphate + Isopentenyl diphosphate <=> Diphosphate + trans,trans-Farnesyl diphosphate (R02003, EC 2.5.1.10). Catalysed by geranylgeranyl diphosphate synthase, type II: ispA.
Step 3: trans,trans-Farnesyl diphosphate + Isopentenyl diphosphate <=> Geranylgeranyl diphosphate. trans,trans-Farnesyl diphosphate + Isopentenyl diphosphate <=> Diphosphate + Geranylgeranyl diphosphate (R02061, EC 2.5.1.29). Catalysed by geranylgeranyl diphosphate synthase, type II: ispA.

## C1-unit interconversion, prokaryotes (module M00140, partly present)
Step 1: Tetrahydrofolate <=> 5,10-Methylenetetrahydrofolate. 5,10-Methylenetetrahydrofolate + Glycine + H2O <=> Tetrahydrofolate + L-Serine (R00945, EC 2.1.2.1). Catalysed by glycine hydroxymethyltransferase: glyA (UPTC3659_0517).
Step 2: 5,10-Methylenetetrahydrofolate <=> 5,10-Methenyltetrahydrofolate. 5,10-Methylenetetrahydrofolate + NADP+ <=> 5,10-Methenyltetrahydrofolate + NADPH (R01220, EC 1.5.1.5). Catalysed by methylenetetrahydrofolate dehydrogenase (NADP+) / methenyltetrahydrofolate cyclohydrolase: folD (UPTC3659_0617).
Step 3: 5,10-Methenyltetrahydrofolate <=> 10-Formyltetrahydrofolate. 5,10-Methenyltetrahydrofolate + H2O <=> 10-Formyltetrahydrofolate + H+ (R01655, EC 3.5.4.9). Catalysed by methylenetetrahydrofolate dehydrogenase (NADP+) / methenyltetrahydrofolate cyclohydrolase: folD.
Step 4: 10-Formyltetrahydrofolate <=> Tetrahydrofolate. Reaction R00943. No gene is listed for this step.

## UDP-Glc biosynthesis, Glc => UDP-Glc (module M00549, partly present)
Step 1: alpha-D-Glucose <=> alpha-D-Glucose 6-phosphate. Reaction R01786 or R02189. No gene is listed for this step.
Step 2: alpha-D-Glucose 6-phosphate <=> D-Glucose 1-phosphate. D-Glucose 1-phosphate <=> alpha-D-Glucose 6-phosphate (R00959, EC 5.4.2.2). Catalysed by phosphomannomutase / phosphoglucomutase: UPTC3659_0276.
Step 3: D-Glucose 1-phosphate <=> UDP-glucose. UTP + D-Glucose 1-phosphate <=> Diphosphate + UDP-glucose (R00289, EC 2.7.7.9). Catalysed by UTP--glucose-1-phosphate uridylyltransferase: galU (UPTC3659_0270).

## Guanine ribonucleotide degradation, GMP => Urate (module M00959, partly present)
Step 1: GMP <=> Guanosine. GMP + H2O <=> Guanosine + Orthophosphate (R01227, EC 3.1.3.5). Catalysed by 5'/3'-nucleotidase: surE.
Step 2: Guanosine <=> Guanine. Guanosine + Orthophosphate <=> Guanine + alpha-D-Ribose 1-phosphate (R02147, EC 2.4.2.1). Catalysed by purine-nucleoside/S-methyl-5'-thioadenosine phosphorylase / adenosine deaminase: UPTC3659_1316.
Step 3: Guanine <=> Xanthine. Reaction R01676. No gene is listed for this step.
Step 4: Xanthine <=> Urate. Reaction R02103 or R02107. No gene is listed for this step.

## GDP-D-Rha biosynthesis, GDP-Man => GDP-D-Rha (module M01018, partly present)
Step 1: GDP-mannose <=> GDP-4-dehydro-6-deoxy-D-mannose. Reaction R00888. No gene is listed for this step.
Step 2: GDP-4-dehydro-6-deoxy-D-mannose <=> GDP-6-deoxy-D-mannose. GDP-6-deoxy-D-mannose + NAD+ <=> GDP-4-dehydro-6-deoxy-D-mannose + NADH + H+ (R03397, EC 1.1.1.281). Catalysed by GDP-4-dehydro-6-deoxy-D-mannose reductase: UPTC3659_0325. Alternatively: GDP-6-deoxy-D-mannose + NADP+ <=> GDP-4-dehydro-6-deoxy-D-mannose + NADPH + H+ (R03399, EC 1.1.1.281). Catalysed by GDP-4-dehydro-6-deoxy-D-mannose reductase: UPTC3659_0325.

## Further reactions
  Acetoacetyl-[acp] <=> (3R)-3-Hydroxybutanoyl-[acyl-carrier protein]. (3R)-3-Hydroxybutanoyl-[acyl-carrier protein] + NADP+ <=> Acetoacetyl-[acp] + NADPH + H+ (R04533, EC 1.1.1.100). Catalysed by 3-oxoacyl-[acyl-carrier protein] reductase: fabG.
  (3R)-3-Hydroxybutanoyl-[acyl-carrier protein] <=> But-2-enoyl-[acyl-carrier protein]. (3R)-3-Hydroxybutanoyl-[acyl-carrier protein] <=> But-2-enoyl-[acyl-carrier protein] + H2O (R04428, EC 4.2.1.59). Catalysed by 3-hydroxyacyl-[acyl-carrier-protein] dehydratase: fabZ.
  Butyryl-[acp] + Malonyl-[acyl-carrier protein] <=> 3-Oxohexanoyl-[acp]. Butyryl-[acp] + Malonyl-[acyl-carrier protein] <=> 3-Oxohexanoyl-[acp] + CO2 + Acyl-carrier protein (R04952, EC 2.3.1.179). Catalysed by 3-oxoacyl-[acyl-carrier-protein] synthase II: fabF.
  3-Oxohexanoyl-[acp] <=> (3R)-3-Hydroxyhexanoyl-[acyl-carrier protein]. (3R)-3-Hydroxyhexanoyl-[acyl-carrier protein] + NADP+ <=> 3-Oxohexanoyl-[acp] + NADPH + H+ (R04953, EC 1.1.1.100). Catalysed by 3-oxoacyl-[acyl-carrier protein] reductase: fabG.
  (3R)-3-Hydroxyhexanoyl-[acyl-carrier protein] <=> trans-Hex-2-enoyl-[acp]. (3R)-3-Hydroxyhexanoyl-[acyl-carrier protein] <=> trans-Hex-2-enoyl-[acp] + H2O (R04954, EC 4.2.1.59). Catalysed by 3-hydroxyacyl-[acyl-carrier-protein] dehydratase: fabZ.
  Hexanoyl-[acp] + Malonyl-[acyl-carrier protein] <=> 3-Oxooctanoyl-[acp]. Hexanoyl-[acp] + Malonyl-[acyl-carrier protein] <=> 3-Oxooctanoyl-[acp] + CO2 + Acyl-carrier protein (R04957, EC 2.3.1.179). Catalysed by 3-oxoacyl-[acyl-carrier-protein] synthase II: fabF.
  3-Oxooctanoyl-[acp] <=> (3R)-3-Hydroxyoctanoyl-[acyl-carrier protein]. (3R)-3-Hydroxyoctanoyl-[acyl-carrier protein] + NADP+ <=> 3-Oxooctanoyl-[acp] + NADPH + H+ (R04536, EC 1.1.1.100). Catalysed by 3-oxoacyl-[acyl-carrier protein] reductase: fabG.
  (3R)-3-Hydroxyoctanoyl-[acyl-carrier protein] <=> trans-Oct-2-enoyl-[acp]. (3R)-3-Hydroxyoctanoyl-[acyl-carrier protein] <=> trans-Oct-2-enoyl-[acp] + H2O (R04537, EC 4.2.1.59). Catalysed by 3-hydroxyacyl-[acyl-carrier-protein] dehydratase: fabZ.
  Octanoyl-[acp] + Malonyl-[acyl-carrier protein] <=> 3-Oxodecanoyl-[acp]. Octanoyl-[acp] + Malonyl-[acyl-carrier protein] <=> 3-Oxodecanoyl-[acp] + CO2 + Acyl-carrier protein (R04960, EC 2.3.1.179). Catalysed by 3-oxoacyl-[acyl-carrier-protein] synthase II: fabF.
  3-Oxodecanoyl-[acp] <=> (3R)-3-Hydroxydecanoyl-[acyl-carrier protein]. (3R)-3-Hydroxydecanoyl-[acyl-carrier protein] + NADP+ <=> 3-Oxodecanoyl-[acp] + NADPH (R04534, EC 1.1.1.100). Catalysed by 3-oxoacyl-[acyl-carrier protein] reductase: fabG.
  (3R)-3-Hydroxydecanoyl-[acyl-carrier protein] <=> trans-Dec-2-enoyl-[acp]. (3R)-3-Hydroxydecanoyl-[acyl-carrier protein] <=> trans-Dec-2-enoyl-[acp] + H2O (R04535, EC 4.2.1.59). Catalysed by 3-hydroxyacyl-[acyl-carrier-protein] dehydratase: fabZ.
  Decanoyl-[acp] + Malonyl-[acyl-carrier protein] <=> 3-Oxododecanoyl-[acp]. Decanoyl-[acp] + Malonyl-[acyl-carrier protein] <=> 3-Oxododecanoyl-[acp] + CO2 + Acyl-carrier protein (R04963, EC 2.3.1.179). Catalysed by 3-oxoacyl-[acyl-carrier-protein] synthase II: fabF.
  3-Oxododecanoyl-[acp] <=> (3R)-3-Hydroxydodecanoyl-[acyl-carrier protein]. (3R)-3-Hydroxydodecanoyl-[acyl-carrier protein] + NADP+ <=> 3-Oxododecanoyl-[acp] + NADPH + H+ (R04964, EC 1.1.1.100). Catalysed by 3-oxoacyl-[acyl-carrier protein] reductase: fabG.
  (3R)-3-Hydroxydodecanoyl-[acyl-carrier protein] <=> trans-Dodec-2-enoyl-[acp]. (3R)-3-Hydroxydodecanoyl-[acyl-carrier protein] <=> trans-Dodec-2-enoyl-[acp] + H2O (R04965, EC 4.2.1.59). Catalysed by 3-hydroxyacyl-[acyl-carrier-protein] dehydratase: fabZ.
  Dodecanoyl-[acyl-carrier protein] + Malonyl-[acyl-carrier protein] <=> 3-Oxotetradecanoyl-[acp]. Dodecanoyl-[acyl-carrier protein] + Malonyl-[acyl-carrier protein] <=> 3-Oxotetradecanoyl-[acp] + CO2 + Acyl-carrier protein (R04726, EC 2.3.1.179). Catalysed by 3-oxoacyl-[acyl-carrier-protein] synthase II: fabF.
  3-Oxotetradecanoyl-[acp] <=> (3R)-3-Hydroxytetradecanoyl-[acyl-carrier protein]. (3R)-3-Hydroxytetradecanoyl-[acyl-carrier protein] + NADP+ <=> 3-Oxotetradecanoyl-[acp] + NADPH + H+ (R04566, EC 1.1.1.100). Catalysed by 3-oxoacyl-[acyl-carrier protein] reductase: fabG.
  (3R)-3-Hydroxytetradecanoyl-[acyl-carrier protein] <=> trans-Tetradec-2-enoyl-[acp]. (3R)-3-Hydroxytetradecanoyl-[acyl-carrier protein] <=> trans-Tetradec-2-enoyl-[acp] + H2O (R04568, EC 4.2.1.59). Catalysed by 3-hydroxyacyl-[acyl-carrier-protein] dehydratase: fabZ.
  Tetradecanoyl-[acp] + Malonyl-[acyl-carrier protein] <=> 3-Oxohexadecanoyl-[acp]. Tetradecanoyl-[acp] + Malonyl-[acyl-carrier protein] <=> 3-Oxohexadecanoyl-[acp] + CO2 + Acyl-carrier protein (R04968, EC 2.3.1.179). Catalysed by 3-oxoacyl-[acyl-carrier-protein] synthase II: fabF.
  3-Oxohexadecanoyl-[acp] <=> (3R)-3-Hydroxypalmitoyl-[acyl-carrier protein]. (3R)-3-Hydroxypalmitoyl-[acyl-carrier protein] + NADP+ <=> 3-Oxohexadecanoyl-[acp] + NADPH + H+ (R04543, EC 1.1.1.100). Catalysed by 3-oxoacyl-[acyl-carrier protein] reductase: fabG.
  (3R)-3-Hydroxypalmitoyl-[acyl-carrier protein] <=> trans-Hexadec-2-enoyl-[acp]. (3R)-3-Hydroxypalmitoyl-[acyl-carrier protein] <=> trans-Hexadec-2-enoyl-[acp] + H2O (R04544, EC 4.2.1.59). Catalysed by 3-hydroxyacyl-[acyl-carrier-protein] dehydratase: fabZ.
  3-Oxopropanoate <=> 3-Hydroxypropanoate. 3-Hydroxypropanoate + NADP+ <=> 3-Oxopropanoate + NADPH + H+ (R09289, EC 1.1.1.-). Catalysed by 3-hydroxy acid dehydrogenase / malonic semialdehyde reductase: UPTC3659_1183.
  2-Hydroxymuconate <=> gamma-Oxalocrotonate (R03966, EC 5.3.2.6). Catalysed by 4-oxalocrotonate tautomerase: UPTC3659_1617.
  2-Hydroxy-5-methyl-cis,cis-muconate <=> 2-Oxo-5-methyl-cis-muconate (R05389, EC 5.3.2.6). Catalysed by 4-oxalocrotonate tautomerase: UPTC3659_1617.
  Acetyl-CoA <=> Pyruvate. 2 Reduced ferredoxin + Acetyl-CoA + CO2 + 2 H+ <=> 2 Oxidized ferredoxin + Pyruvate + CoA (R01196, EC 1.2.7.1, 1.2.7.11). Catalysed by 2-oxoglutarate/2-oxoacid ferredoxin oxidoreductase subunit alpha: oorA; 2-oxoglutarate/2-oxoacid ferredoxin oxidoreductase subunit beta: oorB; pyruvate-ferredoxin/flavodoxin oxidoreductase: por (UPTC3659_0404).
  Acetyl-CoA <=> Pyruvate. Pyruvate + CoA + Oxidized flavodoxin <=> Acetyl-CoA + CO2 + Reduced flavodoxin (R10866, EC 1.2.8.1). Catalysed by pyruvate-ferredoxin/flavodoxin oxidoreductase: por.
  Pyruvate <=> Oxaloacetate. ATP + Pyruvate + HCO3- <=> ADP + Orthophosphate + Oxaloacetate (R00344, EC 6.4.1.1). Catalysed by pyruvate carboxylase subunit A: pycA (UPTC3659_0623); pyruvate carboxylase subunit B: pycB (UPTC3659_1426).
  2-Oxoglutarate <=> L-Glutamate. L-Glutamate + NADP+ + H2O <=> 2-Oxoglutarate + Ammonia + NADPH + H+ (R00248, EC 1.4.1.4). Catalysed by glutamate dehydrogenase (NADP+): gdhA (UPTC3659_1513).
  D-Erythrose 4-phosphate + Glycerone phosphate <=> Sedoheptulose 1,7-bisphosphate. Sedoheptulose 1,7-bisphosphate <=> Glycerone phosphate + D-Erythrose 4-phosphate (R01829, EC 4.1.2.13). Catalysed by fructose-bisphosphate aldolase, class II: fbaA.
  L-Methionine <=> S-Adenosyl-L-methionine. Orthophosphate + Diphosphate + S-Adenosyl-L-methionine <=> ATP + L-Methionine + H2O (R00177, EC 2.5.1.6). Catalysed by S-adenosylmethionine synthetase: metK (UPTC3659_1263).
  5'-Methylthioadenosine <=> 5-Methylthio-D-ribose. 5'-Methylthioadenosine + H2O <=> Adenine + 5-Methylthio-D-ribose (R01401, EC 3.2.2.9). Catalysed by adenosylhomocysteine/aminodeoxyfutalosine nucleosidase: pfs.
  5'-Methylthioadenosine <=> S-Methyl-5-thio-D-ribose 1-phosphate. 5'-Methylthioadenosine + Orthophosphate <=> Adenine + S-Methyl-5-thio-D-ribose 1-phosphate (R01402, EC 2.4.2.28). Catalysed by purine-nucleoside/S-methyl-5'-thioadenosine phosphorylase / adenosine deaminase: UPTC3659_1316.
  trans-Anhydromevalonate 5-phosphate <=> Isopentenyl phosphate. trans-Anhydromevalonate 5-phosphate <=> Isopentenyl phosphate + CO2 (R12895, EC 4.1.1.126). Catalysed by flavin prenyltransferase: ubiX (UPTC3659_0859).
  alpha-D-Glucose 6-phosphate <=> beta-D-Glucose 6-phosphate (R02739, EC 5.3.1.9). Catalysed by glucose-6-phosphate isomerase: pgi.
  2-Phosphoglycolate <=> Glycolate. 2-Phosphoglycolate + H2O <=> Glycolate + Orthophosphate (R01334, EC 3.1.3.18). Catalysed by phosphoglycolate phosphatase: UPTC3659_0403, UPTC3659_0891.
  Glycolate + Oxygen <=> Glyoxylate + Hydrogen peroxide (R00475, EC 1.1.3.15). Catalysed by glycolate dehydrogenase FAD-linked subunit: UPTC3659_1447; glycolate dehydrogenase iron-sulfur subunit: UPTC3659_1348.
  D-Ribulose 1-phosphate <=> Glycerone phosphate. D-Ribulose 1-phosphate <=> Glycerone phosphate + Glycolaldehyde (R12696, EC 4.1.2.17). Catalysed by L-fuculose-phosphate aldolase: UPTC3659_1397.
  Demethylmenaquinol <=> Menaquinol. Demethylmenaquinol + S-Adenosyl-L-methionine <=> Menaquinol + S-Adenosyl-L-homocysteine (R09736, EC 2.1.1.163). Catalysed by demethylmenaquinone methyltransferase / 2-methoxy-6-polyprenyl-1,4-benzoquinol methylase: ubiE (UPTC3659_1561).
  4-Hydroxybenzoate + all-trans-Polyprenyl diphosphate <=> 4-Hydroxy-3-polyprenylbenzoate. all-trans-Polyprenyl diphosphate + 4-Hydroxybenzoate <=> 4-Hydroxy-3-polyprenylbenzoate + Diphosphate (R05000, EC 2.5.1.39). Catalysed by 4-hydroxybenzoate polyprenyltransferase: ubiA (UPTC3659_1642).
  4-Hydroxy-3-polyprenylbenzoate <=> 2-Polyprenylphenol. 2-Polyprenylphenol + CO2 <=> 4-Hydroxy-3-polyprenylbenzoate (R04985, EC 4.1.1.98). Catalysed by 4-hydroxy-3-polyprenylbenzoate decarboxylase: menA (UPTC3659_0883); flavin prenyltransferase: ubiX.
  2-Methoxy-6-all-trans-polyprenyl-1,4-benzoquinol <=> 5-Methoxy-2-methyl-3-(all-trans-polyprenyl)benzene-1,4-diol. S-Adenosyl-L-methionine + 2-Methoxy-6-all-trans-polyprenyl-1,4-benzoquinol <=> S-Adenosyl-L-homocysteine + 5-Methoxy-2-methyl-3-(all-trans-polyprenyl)benzene-1,4-diol (R09737, EC 2.1.1.201). Catalysed by demethylmenaquinone methyltransferase / 2-methoxy-6-polyprenyl-1,4-benzoquinol methylase: ubiE.
  L-Cystathionine <=> L-Homocysteine. L-Cystathionine + H2O <=> L-Homocysteine + Ammonia + Pyruvate (R01286, EC 4.4.1.13). Catalysed by cysteine-S-conjugate beta-lyase: metC (UPTC3659_0300).
  Coproporphyrin III <=> Fe-coproporphyrin III. Fe-coproporphyrin III + 2 H+ <=> Coproporphyrin III + Fe2+ (R11329, EC 4.99.1.9). Catalysed by protoporphyrin/coproporphyrin ferrochelatase: hemH.
  Nicotinate D-ribonucleotide <=> Deamino-NAD+. ATP + Nicotinate D-ribonucleotide <=> Diphosphate + Deamino-NAD+ (R03005, EC 2.7.7.18). Catalysed by nicotinate-nucleotide adenylyltransferase: nadD (UPTC3659_0434).
  Deamino-NAD+ <=> NAD+. ATP + Deamino-NAD+ + Ammonia <=> AMP + Diphosphate + NAD+ (R00189, EC 6.3.1.5). Catalysed by NAD+ synthase: nadE (UPTC3659_1107).
  L-Leucine <=> 4-Methyl-2-oxopentanoate. L-Leucine + 2-Oxoglutarate <=> 4-Methyl-2-oxopentanoate + L-Glutamate (R01090, EC 2.6.1.42). Catalysed by branched-chain amino acid aminotransferase: ilvE.
  D-Mannose 6-phosphate <=> D-Mannose 1-phosphate (R01818, EC 5.4.2.8). Catalysed by phosphomannomutase / phosphoglucomutase: UPTC3659_0276.
  Oxaloacetate <=> L-Aspartate. L-Aspartate + 2-Oxoglutarate <=> Oxaloacetate + L-Glutamate (R00355, EC 2.6.1.1). Catalysed by aspartate aminotransferase: aspB.
  Anthraniloyl-CoA <=> 2-Methylquinolin-4-ol. Anthraniloyl-CoA + 2 Malonyl-CoA <=> 2-Methylquinolin-4-ol + 3 CO2 + 3 CoA (R12049, EC 2.3.1.-). Catalysed by acyl carrier protein: acpP1 (UPTC3659_0306), acpP3 (UPTC3659_1530).
  Indoleglycerol phosphate <=> Indole. Indoleglycerol phosphate <=> Indole + D-Glyceraldehyde 3-phosphate (R02340, EC 4.2.1.20). Catalysed by tryptophan synthase beta chain: trpB (UPTC3659_1555).
  L-Threonine <=> 2-Oxobutanoate. L-Threonine <=> 2-Oxobutanoate + Ammonia (R00996, EC 4.3.1.19). Catalysed by threonine dehydratase: ilvA (UPTC3659_1177).
  S-Adenosyl-L-homocysteine <=> S-Ribosyl-L-homocysteine. S-Adenosyl-L-homocysteine + H2O <=> S-Ribosyl-L-homocysteine + Adenine (R00194, EC 3.2.2.9). Catalysed by adenosylhomocysteine/aminodeoxyfutalosine nucleosidase: pfs.
  7,8-Dihydroneopterin 3'-triphosphate <=> 6-Pyruvoyltetrahydropterin. 7,8-Dihydroneopterin 3'-triphosphate <=> 6-Pyruvoyltetrahydropterin + Triphosphate (R04286, EC 4.2.3.12). Catalysed by 6-pyruvoyltetrahydropterin/6-carboxytetrahydropterin synthase: queD.
  6-Amino-6-deoxyfutalosine <=> Futalosine. 6-Amino-6-deoxyfutalosine + H2O <=> Futalosine + Ammonia (R10695, EC 3.5.4.40). Catalysed by aminodeoxyfutalosine deaminase: UPTC3659_0246.
  Ammonia <=> L-Glutamine. ATP + L-Glutamate + Ammonia <=> ADP + Orthophosphate + L-Glutamine (R00253, EC 6.3.1.2). Catalysed by glutamine synthetase: glnA (UPTC3659_1218).
  1-(2-Carboxyphenylamino)-1-deoxy-D-ribulose 5-phosphate <=> Indoleglycerol phosphate. 1-(2-Carboxyphenylamino)-1-deoxy-D-ribulose 5-phosphate <=> Indoleglycerol phosphate + CO2 + H2O (R03508, EC 4.1.1.48). Catalysed by indole-3-glycerol phosphate synthase: UPTC3659_1137.
  Indoleglycerol phosphate <=> L-Tryptophan. L-Serine + Indoleglycerol phosphate <=> L-Tryptophan + D-Glyceraldehyde 3-phosphate + H2O (R02722, EC 4.2.1.20). Catalysed by tryptophan synthase beta chain: trpB.
  (2R)-3-Sulfolactate <=> 3-Sulfopyruvate. (2R)-3-Sulfolactate + NAD+ <=> 3-Sulfopyruvate + NADH + H+ (R07136, EC 1.1.1.37). Catalysed by malate dehydrogenase: mdh.
  1-Dephospho-KDO2-lipid A <=> 1-PEtN-KDO2-lipid A. Phosphatidylethanolamine + 1-Dephospho-KDO2-lipid A <=> Diacylglycerol + 1-PEtN-KDO2-lipid A (R12202, EC 2.7.8.43). Catalysed by lipid A ethanolaminephosphotransferase: eptC (UPTC3659_0061).
  L-Serine <=> Pyruvate. L-Serine <=> Pyruvate + Ammonia (R00220, EC 4.3.1.17, 4.3.1.19). Catalysed by L-serine dehydratase: sdaA (UPTC3659_0104); threonine dehydratase: ilvA.
  8-Amino-7-(carboxyamino)nonanoate <=> Dethiobiotin. 8-Amino-7-(carboxyamino)nonanoate + ATP <=> Dethiobiotin + ADP + Orthophosphate (R12934, EC 6.3.3.3). Catalysed by dethiobiotin synthetase: bioD.
  UDP-2-acetamido-2-deoxy-alpha-D-ribo-hex-3-uluronate <=> UDP-2-acetamido-3-amino-2,3-dideoxy-alpha-D-glucuronate. UDP-2-acetamido-2-deoxy-alpha-D-ribo-hex-3-uluronate + L-Glutamate <=> UDP-2-acetamido-3-amino-2,3-dideoxy-alpha-D-glucuronate + 2-Oxoglutarate (R10141, EC 2.6.1.98). Catalysed by UDP-2-acetamido-2-deoxy-ribo-hexuluronate aminotransferase: UPTC3659_1284.
  L-Arginine <=> Agmatine. L-Arginine <=> Agmatine + CO2 (R00566, EC 4.1.1.19). Catalysed by arginine decarboxylase: speA (UPTC3659_0863).
  (S)-1-Pyrroline-5-carboxylate <=> L-Proline. L-Proline + NADP+ <=> (S)-1-Pyrroline-5-carboxylate + NADPH + H+ (R01251, EC 1.5.1.2). Catalysed by pyrroline-5-carboxylate reductase: proC (UPTC3659_1171).
  (S)-Malate <=> Pyruvate + CO2. (S)-Malate + NADP+ <=> Pyruvate + CO2 + NADPH + H+ (R00216, EC 1.1.1.40). Catalysed by malate dehydrogenase (oxaloacetate-decarboxylating)(NADP+): mez (UPTC3659_1515).
  Sulfate <=> Adenylyl sulfate. ATP + Sulfate <=> Diphosphate + Adenylyl sulfate (R00529, EC 2.7.7.4). Catalysed by sulfate adenylyltransferase subunit 1: cysN (UPTC3659_0330); sulfate adenylyltransferase subunit 2: cysD (UPTC3659_0329); sulfate adenylyltransferase: sat (UPTC3659_0262).
  Adenylyl sulfate <=> 3'-Phosphoadenylyl sulfate. ATP + Adenylyl sulfate <=> ADP + 3'-Phosphoadenylyl sulfate (R00509, EC 2.7.1.25). Catalysed by adenylylsulfate kinase: UPTC3659_0332.
  UDP-alpha-D-galactose <=> UDP-glucose. UDP-glucose <=> UDP-alpha-D-galactose (R00291, EC 5.1.3.2). Catalysed by UDP-glucose 4-epimerase: gne (UPTC3659_1469).
  1-Acyl-sn-glycerol 3-phosphate <=> Phosphatidate. Phosphatidate + CoA <=> 1-Acyl-sn-glycerol 3-phosphate + Acyl-CoA (R02241, EC 2.3.1.51). Catalysed by 1-acyl-sn-glycerol-3-phosphate acyltransferase: plsC (UPTC3659_0812).
  dTDP-4-oxo-6-deoxy-D-glucose <=> dTDP-4-dehydro-beta-L-rhamnose (R06514, EC 5.1.3.13). Catalysed by dTDP-4-dehydrorhamnose 3,5-epimerase: UPTC3659_0322.
  (S)-1-Pyrroline-5-carboxylate <=> L-Proline. L-Proline + NAD+ <=> (S)-1-Pyrroline-5-carboxylate + NADH + H+ (R01248, EC 1.5.1.2). Catalysed by pyrroline-5-carboxylate reductase: proC.
  Prephenate <=> Phenylpyruvate. Prephenate <=> Phenylpyruvate + H2O + CO2 (R01373, EC 4.2.1.51). Catalysed by chorismate mutase / prephenate dehydratase: pheA.
  Phenylpyruvate <=> L-Phenylalanine. L-Phenylalanine + 2-Oxoglutarate <=> Phenylpyruvate + L-Glutamate (R00694, EC 2.6.1.1, 2.6.1.9). Catalysed by aspartate aminotransferase: aspB; histidinol-phosphate aminotransferase: hisC.
  3-Methyl-2-oxobutanoic acid + Acetyl-CoA <=> alpha-Isopropylmalate. alpha-Isopropylmalate + CoA <=> Acetyl-CoA + 3-Methyl-2-oxobutanoic acid + H2O (R01213, EC 2.3.3.13). Catalysed by 2-isopropylmalate synthase: UPTC3659_0885.
  L-Arogenate <=> L-Phenylalanine. L-Arogenate <=> L-Phenylalanine + H2O + CO2 (R00691, EC 4.2.1.51). Catalysed by chorismate mutase / prephenate dehydratase: pheA.
  GDP-4-dehydro-6-deoxy-D-mannose <=> GDP-4-dehydro-3,6-dideoxy-alpha-D-mannose. GDP-4-dehydro-6-deoxy-D-mannose + L-Glutamate <=> GDP-4-dehydro-3,6-dideoxy-alpha-D-mannose + 2-Oxoglutarate + Ammonia (R11409, EC 4.2.1.168). Catalysed by GDP-4-dehydro-6-deoxy-alpha-D-mannose 3-dehydratase: UPTC3659_0324.
  D-Glucose 1-phosphate <=> D-Glucose 6-phosphate (R08639, EC 5.4.2.2). Catalysed by phosphomannomutase / phosphoglucomutase: UPTC3659_0276.
  GDP-4-dehydro-6-deoxy-D-mannose <=> GDP-L-fucose. GDP-L-fucose + NADP+ <=> GDP-4-dehydro-6-deoxy-D-mannose + NADPH + H+ (R05692, EC 1.1.1.271). Catalysed by GDP-L-fucose synthase: UPTC3659_0323.
  Ubiquinone + NADH + H+ => Ubiquinol + NAD+. Ubiquinone + NADH + H+ + 4 H+ <=> Ubiquinol + NAD+ + 4 H+ (R11945, EC 7.1.1.2). Catalysed by NADH-quinone oxidoreductase subunit A: nuoA (UPTC3659_1658); NADH-quinone oxidoreductase subunit B: nuoB (UPTC3659_1657); NADH-quinone oxidoreductase subunit C: nuoC (UPTC3659_1656); NADH-quinone oxidoreductase subunit D: nuoD (UPTC3659_1655); NADH-quinone oxidoreductase subunit E: UPTC3659_1654; NADH-quinone oxidoreductase subunit F: UPTC3659_1653; NADH-quinone oxidoreductase subunit G: nuoG (UPTC3659_1652); NADH-quinone oxidoreductase subunit H: nuoH (UPTC3659_1651); NADH-quinone oxidoreductase subunit I: nuoI (UPTC3659_1650); NADH-quinone oxidoreductase subunit J: nuoJ (UPTC3659_1649); NADH-quinone oxidoreductase subunit K: nuoK (UPTC3659_1648); NADH-quinone oxidoreductase subunit L: nuoL (UPTC3659_1647); NADH-quinone oxidoreductase subunit M: nuoM (UPTC3659_1646); NADH-quinone oxidoreductase subunit N: nuoN (UPTC3659_1645).
  D-Ribose 5-phosphate <=> 5-Phospho-alpha-D-ribose 1-diphosphate. ATP + D-Ribose 5-phosphate <=> AMP + 5-Phospho-alpha-D-ribose 1-diphosphate (R01049, EC 2.7.6.1). Catalysed by ribose-phosphate pyrophosphokinase: prs (UPTC3659_1490).
  Malonyl-[acyl-carrier protein] + Hexadecanoyl-[acp] <=> 3-Oxostearoyl-[acp]. Hexadecanoyl-[acp] + Malonyl-[acyl-carrier protein] <=> 3-Oxostearoyl-[acp] + Acyl-carrier protein + CO2 (R07762, EC 2.3.1.179). Catalysed by 3-oxoacyl-[acyl-carrier-protein] synthase II: fabF.
  3-Oxostearoyl-[acp] <=> (3R)-3-Hydroxyoctadecanoyl-[acyl-carrier protein]. 3-Oxostearoyl-[acp] + NADPH + H+ <=> (3R)-3-Hydroxyoctadecanoyl-[acyl-carrier protein] + NADP+ (R07763, EC 1.1.1.100). Catalysed by 3-oxoacyl-[acyl-carrier protein] reductase: fabG.
  (3R)-3-Hydroxyoctadecanoyl-[acyl-carrier protein] <=> (2E)-Octadecenoyl-[acp]. (3R)-3-Hydroxyoctadecanoyl-[acyl-carrier protein] <=> (2E)-Octadecenoyl-[acp] + H2O (R07764, EC 2.3.1.-, 4.2.1.-). Catalysed by 3-hydroxyacyl-[acyl-carrier-protein] dehydratase: fabZ.
  CoA <=> Acyl-carrier protein. CoA + Apo-[acyl-carrier protein] <=> Adenosine 3',5'-bisphosphate + Acyl-carrier protein (R01625, EC 2.7.8.7). Catalysed by holo-[acyl-carrier protein] synthase: acpS (UPTC3659_0290).
  Propanoyl-CoA <=> Propanoyl phosphate. Propanoyl-CoA + Orthophosphate <=> Propanoyl phosphate + CoA (R00921, EC 2.3.1.8). Catalysed by phosphate acetyltransferase: pta.
  Fumarate <=> L-Aspartate. L-Aspartate <=> Fumarate + Ammonia (R00490, EC 4.3.1.1). Catalysed by aspartate ammonia-lyase: aspA (UPTC3659_0158).
  L-Glutamate <=> L-Glutamine. L-Glutamine + H2O <=> L-Glutamate + Ammonia (R00256, EC 3.5.1.2, 6.3.5.5). Catalysed by carbamoyl-phosphate synthase large subunit: carB; carbamoyl-phosphate synthase small subunit: carA; phosphoribosylformylglycinamidine synthase subunit PurQ / glutaminase: purQ.
  L-Glutamate <=> D-Glutamate (R00260, EC 5.1.1.3). Catalysed by glutamate racemase: murI (UPTC3659_0097).
  L-Glutamate <=> (S)-1-Pyrroline-5-carboxylate. (S)-1-Pyrroline-5-carboxylate + NAD+ + 2 H2O <=> L-Glutamate + NADH + H+ (R00707, EC 1.2.1.88). Catalysed by RHH-type transcriptional regulator, proline utilization regulon repressor / proline dehydrogenase / delta 1-pyrroline-5-carboxylate dehydrogenase: putA.
  (4R)-4-Hydroxy-2-oxoglutarate <=> L-erythro-4-Hydroxyglutamate. L-erythro-4-Hydroxyglutamate + 2-Oxoglutarate <=> (4R)-4-Hydroxy-2-oxoglutarate + L-Glutamate (R05052, EC 2.6.1.1). Catalysed by aspartate aminotransferase: aspB.
  L-erythro-4-Hydroxyglutamate <=> L-1-Pyrroline-3-hydroxy-5-carboxylate. L-1-Pyrroline-3-hydroxy-5-carboxylate + NAD+ + 2 H2O <=> L-erythro-4-Hydroxyglutamate + NADH + H+ (R04444, EC 1.2.1.88). Catalysed by RHH-type transcriptional regulator, proline utilization regulon repressor / proline dehydrogenase / delta 1-pyrroline-5-carboxylate dehydrogenase: putA.
  L-erythro-4-Hydroxyglutamate <=> L-1-Pyrroline-3-hydroxy-5-carboxylate. L-1-Pyrroline-3-hydroxy-5-carboxylate + NADP+ + 2 H2O <=> L-erythro-4-Hydroxyglutamate + NADPH + H+ (R04445, EC 1.2.1.88). Catalysed by RHH-type transcriptional regulator, proline utilization regulon repressor / proline dehydrogenase / delta 1-pyrroline-5-carboxylate dehydrogenase: putA.
  L-erythro-4-Hydroxyglutamate <=> L-4-Hydroxyglutamate semialdehyde. L-erythro-4-Hydroxyglutamate + NADH + H+ <=> L-4-Hydroxyglutamate semialdehyde + NAD+ + H2O (R05051, EC 1.2.1.88). Catalysed by RHH-type transcriptional regulator, proline utilization regulon repressor / proline dehydrogenase / delta 1-pyrroline-5-carboxylate dehydrogenase: putA.
  (4R)-4-Hydroxy-2-oxoglutarate <=> L-erythro-4-Hydroxyglutamate. D-Aspartate + (4R)-4-Hydroxy-2-oxoglutarate <=> Oxaloacetate + L-erythro-4-Hydroxyglutamate (R05053, EC 2.6.1.21). Catalysed by D-alanine transaminase: UPTC3659_1392.
  Glyoxylate <=> Glycolate. Glycolate + Acceptor <=> Glyoxylate + Reduced acceptor (R00476, EC 1.1.99.14). Catalysed by glycolate dehydrogenase FAD-linked subunit: UPTC3659_1447; glycolate dehydrogenase iron-sulfur subunit: UPTC3659_1348.
  alpha-Aminopropiononitrile <=> Alanine. alpha-Aminopropiononitrile + 2 H2O <=> Alanine + Ammonia (R03542, EC 3.5.5.1). Catalysed by nitrilase: UPTC3659_1374.
  gamma-Amino-gamma-cyanobutanoate <=> Glutamate. gamma-Amino-gamma-cyanobutanoate + 2 H2O <=> Glutamate + Ammonia (R01887, EC 3.5.5.1). Catalysed by nitrilase: UPTC3659_1374.
  L-Aspartate <=> D-Aspartate (R00491, EC 5.1.1.13). Catalysed by aspartate racemase: UPTC3659_0842.
  Pyruvate <=> L-Cysteine. L-Cysteine + H2O <=> Hydrogen sulfide + Pyruvate + Ammonia (R00782, EC 4.4.1.13). Catalysed by cysteine-S-conjugate beta-lyase: metC.
  L-Cystine <=> Thiocysteine. L-Cystine + H2O <=> Pyruvate + Ammonia + Thiocysteine (R02408, EC 4.4.1.13). Catalysed by cysteine-S-conjugate beta-lyase: metC.
  L-Cysteate <=> 3-Sulfopyruvate. L-Cysteate + 2-Oxoglutarate <=> 3-Sulfopyruvate + L-Glutamate (R02433, EC 2.6.1.1). Catalysed by aspartate aminotransferase: aspB.
  Pyruvate <=> D-Alanine. D-Alanine + 2-Oxoglutarate <=> Pyruvate + D-Glutamate (R01148, EC 2.6.1.21). Catalysed by D-alanine transaminase: UPTC3659_1392.
  D-Alanine <=> D-Alanyl-D-alanine. ATP + 2 D-Alanine <=> ADP + Orthophosphate + D-Alanyl-D-alanine (R01150, EC 6.3.2.4). Catalysed by D-alanine-D-alanine ligase: ddlA (UPTC3659_0730).
  Pyruvate <=> D-Alanine. D-Amino acid + Pyruvate <=> 2-Oxo acid + D-Alanine (R01344, EC 2.6.1.21). Catalysed by D-alanine transaminase: UPTC3659_1392.
  3-Sulfinylpyruvate <=> 3-Sulfino-L-alanine. 3-Sulfino-L-alanine + 2-Oxoglutarate <=> 3-Sulfinylpyruvate + L-Glutamate (R02619, EC 2.6.1.1). Catalysed by aspartate aminotransferase: aspB.
  L-Cysteine + [Enzyme]-cysteine <=> [Enzyme]-S-sulfanylcysteine. [Enzyme]-cysteine + L-Cysteine <=> [Enzyme]-S-sulfanylcysteine + L-Alanine (R07460, EC 2.8.1.7). Catalysed by cysteine desulfurase: iscS (UPTC3659_1695).
  Mercaptopyruvate <=> L-Cysteine. L-Cysteine + 2-Oxoglutarate <=> Mercaptopyruvate + Glutamate (R00896, EC 2.6.1.1). Catalysed by aspartate aminotransferase: aspB.
  Phosphoenolpyruvate <=> Pyruvate. Nucleoside triphosphate + Pyruvate <=> NDP + Phosphoenolpyruvate (R02320, EC 2.7.1.40). Catalysed by pyruvate kinase: pykF.
  D-Glutamate <=> D-Glutamine. D-Glutamine + H2O <=> D-Glutamate + Ammonia (R01579, EC 3.5.1.2). Catalysed by phosphoribosylformylglycinamidine synthase subunit PurQ / glutaminase: purQ.
